One subsystem of SRR9274819.asm1 (Gibbons-Lab/2021_microbiome_course_data), a genome-scale metabolic model of an organism or community that the file does not name: 7 reactions and 6 genes.
The model file names no subsystems; reactions are grouped by the subsystem or pathway that their identifiers have in BiGG, VMH, KEGG or MetaCyc, so a group may be only a fragment of its pathway.

- ATP + CoA + Hexadecanoate (n-C16:0) → AMP + Palmitoyl-CoA (n-C16:0CoA) + Diphosphate in the cytosol. Fatty acid  CoA ligase  hexadecanoate (EC 6.2.1.3), encoded by k141_14_19 or k141_20_7 or k141_21_15 or k141_50_22 or k141_59_82. Rhea 30751, 30752; KEGG R01280; MetaNetX MNXR99153.
- ATP + CoA + Hexadecenoate (n-C16:1) → AMP + Hexadecenoyl-CoA (n-C16:1CoA) + Diphosphate in the cytosol. Fatty acid  CoA ligase  hexadecenoate, encoded by k141_14_19 or k141_20_7 or k141_21_15 or k141_50_22 or k141_59_82. MetaNetX MNXR99156.
- ATP + CoA + Octadecanoate (n-C18:0) → AMP + Diphosphate + Stearoyl-CoA (n-C18:0CoA) in the cytosol. Fatty acid  CoA ligase  octadecanoate (EC 6.2.1.3), encoded by k141_14_19 or k141_20_7 or k141_21_15 or k141_50_22 or k141_59_82. Rhea 33615, 33616; MetaNetX MNXR99164.
- ATP + CoA + Octadecenoate (n-C18:1) → AMP + Octadecenoyl-CoA (n-C18:1CoA) + Diphosphate in the cytosol. Fatty acid  CoA ligase  octadecenoate, encoded by k141_14_19 or k141_20_7 or k141_21_15 or k141_23_167 or k141_50_22 or k141_59_82. MetaNetX MNXR99168.
- ATP + CoA + Vaccenic acid → AMP + Diphosphate + Vaccenyl coenzyme A in the cytosol. Fatty-acid--CoA ligase, encoded by k141_21_15 or k141_50_22. MetaNetX MNXR99170.
- ATP + CoA + Linoleic acid (all cis C18:2) n-6 → AMP + Linoleic coenzyme A + Diphosphate in the cytosol. Linoleic acid:CoA ligase (AMP-forming) (EC 6.2.1.3), encoded by k141_14_19 or k141_20_7 or k141_21_15 or k141_50_22 or k141_59_82. Rhea 33651, 33652; MetaNetX MNXR99175.
- ATP + CoA + Octanoate (n-C8:0) → AMP + Octanoyl-CoA (n-C8:0CoA) + Diphosphate in the cytosol. Fatty-acid--CoA ligase (octanoate) (EC 6.2.1.3), encoded by k141_14_19 or k141_20_7 or k141_21_15 or k141_50_22 or k141_59_82. Rhea 33631, 33632; MetaNetX MNXR99205.

Subsystem: Fatty acid activation